Valine, leucine and isoleucine degradation in Pelobacter propionicus (strain DSM 2379)
Subsystem of Path2Models BMID000000140880, a genome-scale metabolic model of Pelobacter propionicus (strain DSM 2379). It holds 15 reactions and 31 genes.
The model assigns no subsystems; reactions are grouped by the KEGG pathway of their KEGG reaction, so a group may be only a fragment of its pathway. Arrows are two-way because the pipeline did not curate directions.

1. (R)-Methylmalonyl-CoA CoA-carbonylmutase, EC 5.4.99.2
   succinyl-CoA(5-) <-> (R)-methylmalonyl-CoA(5-)  (intracellular)
   Genes: Ppro_0388 or Ppro_0523 or Ppro_1284 or Ppro_1285

2. Methylmalonyl-CoA epimerase, EC 5.1.99.1
   (R)-methylmalonyl-CoA(5-) <-> (S)-methylmalonyl-CoA(5-)  (intracellular)
   Genes: Ppro_1282

3. L-Isoleucine:oxygen oxidoreductase (deaminating), EC 1.4.3.2
   H2O + L-isoleucine zwitterion + dioxygen <-> NH4(+) + hydrogen peroxide + (S)-3-methyl-2-oxovalerate  (intracellular)
   Genes: Ppro_1335

4. L-Isoleucine:2-oxoglutarate aminotransferase, EC 2.6.1.42, 2.6.1.67
   2-oxoglutarate + L-isoleucine zwitterion <-> (S)-3-methyl-2-oxovalerate + L-glutamate  (intracellular)
   Genes: Ppro_1335 or MetaCyc_GHL0_1359_MONOMER

5. R07603, EC 1.2.4.4
   2 H(+) + (S)-3-methyl-2-oxovalerate + Thiamine diphosphate <-> CO(2) + 2-Methyl-1-hydroxybutyl-TPP  (intracellular)
   Genes: Ppro_1030

6. R07604, EC 1.2.4.4
   H(+) + [Dihydrolipoyllysine-residue (2-methylpropanoyl)transferase] S-(2-methylbutanoyl)dihydrolipoyllysine + Thiamine diphosphate <-> 2-Methyl-1-hydroxybutyl-TPP + Enzyme N6-(lipoyl)lysine  (intracellular)
   Genes: Ppro_1030

7. enzyme N6-(dihydrolipoyl)lysine:NAD+ oxidoreductase, EC 1.8.1.4
   H(+) + NADH(2-) + Enzyme N6-(lipoyl)lysine <-> dihydrolipoylprotein + NAD(+)  (intracellular)
   Genes: Ppro_1030 or Ppro_0548 or Ppro_0549 or Ppro_2323 or Ppro_2324 or Ppro_2325 or Ppro_2326 or Ppro_1024 or Ppro_1025 or Ppro_1026 or Ppro_1027 or Ppro_1028 or Ppro_0319 or Ppro_0322 or Ppro_0323 or Ppro_0324 or Ppro_0325 or Ppro_0470 or Ppro_0471 or Ppro_0472

8. (S)-2-methylbutanoyl-CoA:enzyme N6-(dihydrolipoyl)lysine S-(2-methylbutanoyl)transferase, EC 2.3.1.168
   dihydrolipoylprotein + 2-methylbutanoyl-CoA <-> CoA + [Dihydrolipoyllysine-residue (2-methylpropanoyl)transferase] S-(2-methylbutanoyl)dihydrolipoyllysine  (intracellular)
   Genes: Ppro_1030

9. L-leucine:NAD+ oxidoreductase (deaminating), EC 1.4.1.9
   H(+) + NADH(2-) + NH4(+) + 4-methyl-2-oxopentanoate <-> L-leucine zwitterion + H2O + NAD(+)  (intracellular)
   Genes: Ppro_1335

10. L-Leucine:2-oxoglutarate aminotransferase, EC 2.6.1.42, 2.6.1.6, 2.6.1.67
   4-methyl-2-oxopentanoate + L-glutamate <-> L-leucine zwitterion + 2-oxoglutarate  (intracellular)
   Genes: Ppro_1335 or MetaCyc_GHL0_1359_MONOMER

11. L-Valine:2-oxoglutarate aminotransferase, EC 2.6.1.42, 2.6.1.6
   3-methyl-2-oxobutanoate + L-glutamate <-> L-valine zwitterion + 2-oxoglutarate  (intracellular)
   Genes: Ppro_1335 or MetaCyc_GHL0_1359_MONOMER

12. L-3-amino-isobutanoate:2-oxoglutarate aminotransferase, EC 2.6.1.22
   2-oxoglutarate + (S)-3-aminoisobutyric acid zwitterion <-> L-glutamate + (S)-methylmalonate semialdehyde  (intracellular)
   Genes: MetaCyc_GHL0_570_MONOMER

13. 3-Hydroxy-2-methylpropanoate:NAD+ oxidoreductase, EC 1.1.1.31, 1.1.1.35
   3-hydroxy-2-isobutyrate + NAD(+) <-> H(+) + NADH(2-) + (S)-methylmalonate semialdehyde  (intracellular)
   Genes: MetaCyc_GHL0_2233_MONOMER

14. L-Valine:NAD+ oxidoreductase(deaminating), EC 1.4.1.23, 1.4.1.9
   H(+) + NADH(2-) + NH4(+) + 3-methyl-2-oxobutanoate <-> L-valine zwitterion + H2O + NAD(+)  (intracellular)
   Genes: Ppro_1335

15. 3-methyl-2-oxobutanoate:ferredoxin oxidoreductase (decarboxylating;CoA-2-methylpropanoylating), EC 1.2.7.7
   H(+) + CO(2) + reduced ferredoxin + isobutyryl-CoA <-> CoA + oxidized ferredoxin + 3-methyl-2-oxobutanoate  (intracellular)
   Genes: MetaCyc_GHL0_324_MONOMER or MetaCyc_GHL0_476_MONOMER

Genes: Ppro_1030, Ppro_0548, Ppro_0549, Ppro_2323, Ppro_2324, Ppro_2325, Ppro_2326, Ppro_1024, Ppro_1025, Ppro_1026, Ppro_1027, Ppro_1028, Ppro_0319, Ppro_0322, Ppro_0323, Ppro_0324, Ppro_0325, Ppro_0470, Ppro_0471, Ppro_0472, Ppro_1335, MetaCyc_GHL0_1359_MONOMER, Ppro_0388, Ppro_0523, Ppro_1284, Ppro_1285, Ppro_1282, MetaCyc_GHL0_324_MONOMER, MetaCyc_GHL0_476_MONOMER, MetaCyc_GHL0_570_MONOMER, MetaCyc_GHL0_2233_MONOMER